Pathway: Riboflavin metabolism - Pseudomonas sp. SD17-1
KEGG pathway psdd00740
Organism: Pseudomonas sp. SD17-1 (Prokaryotes > Bacteria > other Gammaproteobacteria > Pseudomonas)
The steps and any description are KEGG's general ones. This genome's genes are matched to them by orthology.
Only part of this genome's gene assignments is listed here.
Class: Metabolism > Metabolism of cofactors and vitamins

## Reactions
GTP => 2,5-Diamino-6-(5-phospho-D-ribosylamino)pyrimidin-4(3H)-one. GTP + 4 H2O <=> Formate + 2,5-Diamino-6-(5-phospho-D-ribosylamino)pyrimidin-4(3H)-one + 2 Orthophosphate (R00425, EC 3.5.4.25). Catalysed by GTP cyclohydrolase II: ribA (N0B28_23305); 3,4-dihydroxy 2-butanone 4-phosphate synthase / GTP cyclohydrolase II: ribBA (N0B28_23335).
D-Ribulose 5-phosphate => L-3,4-Dihydroxybutan-2-one 4-phosphate. D-Ribulose 5-phosphate <=> L-3,4-Dihydroxybutan-2-one 4-phosphate + Formate (R07281, EC 4.1.99.12). Catalysed by 3,4-dihydroxy 2-butanone 4-phosphate synthase / GTP cyclohydrolase II: ribBA.
Reduced FMN => Dimethylbenzimidazole. Reduced FMN + Oxygen <=> Dimethylbenzimidazole + D-Erythrose 4-phosphate + H2O (R09083, EC 1.13.11.79). Catalysed by 5,6-dimethylbenzimidazole synthase: bluB (N0B28_19720).
Dimethylallyl phosphate + Reduced FMN => Prenylated FMNH2. Dimethylallyl phosphate + Reduced FMN <=> Prenylated FMNH2 + Orthophosphate (R11225, EC 2.5.1.129). Catalysed by flavin prenyltransferase: ubiX (N0B28_23075).
